# Methylphosphonate Degradation I (SMP0349090)

Organism: Escherichia coli str. K-12 substr. DH10B
Category: Metabolite Pathway / Metabolic
Propagated by homology from SMP0002077

## Summary
The pathway of methylphosphonate degradation starts with methylphosphonate being degrade by an ATP driven methylphosphonate degradation complex resulting in a alpha-D-ribose-1-methylphosphonate-5-triphosphate. This compound in turn is degraded by a water driven RPnTP hydrolase resulting in the release of a hydrogen ion, a pyrophosphate and a alpha-Dribose-1-methylphosphonate 5-phosphate. The latter compound is then involved with a carbon-phosphorous lyase resulting in the release of a methane and a 5-phospho-alpha-D-ribose 1,2-cyclic phosphate. This compound in turn gets degraded by a water driven 5-phospho-alpha-D-ribosyl 1,2-cyclic phosphate phosphodiesterase resulting in the release of a hydrogen ion and a alpha-D-ribose 1,5-biphosphate.

## References
PMID 2155230, PMID 1840580, PMID 7610040, PMID 21341651